One subsystem of 1196177.3 (emmamglass/PATHGENN), a genome-scale metabolic model of Listeria monocytogenes serotype 1/2a str. 95-0093: 19 reactions and 29 genes.
The model file names no subsystems; reactions are grouped by the subsystem or pathway that their identifiers have in BiGG, VMH, KEGG or MetaCyc, so a group may be only a fragment of its pathway.
The model names genes by KEGG entries, such as lmo:lmo1600. These are probably homologs, not this organism's own genes.

1. Dahpsyn-Rxn.N, EC 2.5.1.54, 4.1.2.15
   Phosphoenolpyruvate + D-Erythrose4-phosphate + H2O => DAHP + Phosphate  (cytosol)
   Genes: lmo:lmo1600

2. 3-Dehydroquinate-Synthase-Rxn.D, EC 4.2.3.4
   DAHP => Phosphate + 5-Dehydroquinate  (cytosol)
   Genes: lmn:LM5578_2128

3. 3-DEHYDROQUINATE-DEHYDRATASE-RXN, EC 4.2.1.10
   5-Dehydroquinate <=> 3-Dehydroshikimate + H2O  (cytosol)
   Genes: lmo:lmo0491 or puv:PUV_21100

4. Shikimate 5-Dehydrogenase, EC 1.1.1.25, 1.1.1.282
   Shikimate + NADP <=> NADPH + H+ + 3-Dehydroshikimate  (cytosol)
   Genes: lmo:lmo1490 or lmo:lmo0490 or lmn:LM5578_2439 or puv:PUV_21100

5. L-Arogenate hydro-lyase (decarboxylating), EC 4.2.1.51, 4.2.1.91
   Pretyrosine + H+ => L-Phenylalanine + H2O + CO2  (cytosol)
   Genes: lmr:LMR479A_1629 or mmes:MMSR116_04655 or ror:RORB6_24320 or haa:A5892_18630 or spt:SPA1000

6. L-arogenate:2-oxoglutarate aminotransferase, EC 2.6.1.57, 2.6.1.78
   Oxaloacetate + Pretyrosine <=> L-Aspartate + Prephenate  (cytosol)
   Genes: mdv:C5Q96_00430

7. Prephenate Dehydratase, EC 4.2.1.51, 4.2.1.91
   H+ + Prephenate => Phenylpyruvate + H2O + CO2  (cytosol)
   Genes: lmr:LMR479A_1629 or mmes:MMSR116_04655 or ror:RORB6_24320 or haa:A5892_18630 or spt:SPA1000

8. Prephenate Dehydrogenase, EC 1.3.1.12
   NAD + Prephenate => p-hydroxyphenylpyruvate + NADH + CO2  (cytosol)
   Genes: lmn:LM5578_2125

9. ATP:shikimate 3-phosphotransferase, EC 2.7.1.71
   ATP + Shikimate <=> ADP + H+ + 3-phosphoshikimate  (cytosol)
   Genes: lmn:LM5578_1949

10. 3-Phosphoshikimate 1-Carboxyvinyltransferase, EC 2.5.1.19
   3-phosphoshikimate + Phosphoenolpyruvate => Phosphate + 5-O--1-Carboxyvinyl-3-phosphoshikimate  (cytosol)
   Genes: lmom:IJ09_00215 or emg:BBD33_02220

11. Chorismate Synthase, EC 4.2.3.5
   5-O--1-Carboxyvinyl-3-phosphoshikimate => Phosphate + Chorismate  (cytosol)
   Genes: lmo:lmo1928

12. Chorismate Mutase, EC 5.4.99.5
   Chorismate => Prephenate  (cytosol)
   Genes: lmo:lmo1600 or lmo:lmo1926

13. ANS, EC 4.1.3.27
   L-Glutamine + Chorismate => Anthranilate + Pyruvate + L-Glutamate + H+  (cytosol)
   Genes: lmn:LM5578_0110 or sen:SACE_5354 or lmn:LM5578_1779 or lmn:LM5578_1780

14. ANPRT, EC 2.4.2.18
   Anthranilate + PRPP => N-5-phosphoribosyl-anthranilate + PPi + H+  (cytosol)
   Genes: daa:AKL17_1428 or lmn:LM5578_1778

15. Pra Isomerase, EC 5.3.1.24
   N-5-phosphoribosyl-anthranilate <=> 1-(2-carboxyphenylamino)-1-deoxyribulose 5-phosphate  (cytosol)
   Genes: lmo:lmo1629

16. 1-(2-Carboxyphenylamino)-1-deoxy-D-ribulose-5-phosphate, EC 4.1.1.48
   1-(2-carboxyphenylamino)-1-deoxyribulose 5-phosphate + H+ => H2O + CO2 + Indoleglycerol phosphate  (cytosol)
   Genes: lmn:LM5578_1777

17. (1S,2R)-1-C-(Indol-3-Yl)Glycerol 3-Phosphate D-Glyceraldehyde-3-Phosphate-Lyase, EC 4.1.2.8, 4.2.1.20
   Indoleglycerol phosphate <=> indol + Glyceraldehyde3-phosphate  (cytosol)
   Genes: lmo:lmo1627 or lmo:lmo1628

18. L-Serine hydro-lyase (adding indoleglycerol-phosphate), EC 4.2.1.122, 4.2.1.20
   L-Serine + indol => L-Tryptophan + H2O  (cytosol)
   Genes: lmo:lmo1627 or lmo:lmo1628

19. Chorismate Pyruvate-Lyase (Amino-Accepting; Anthranilate-Forming), EC 4.1.3.27
   NH3 + Chorismate => H2O + Pyruvate + H+ + Anthranilate  (cytosol)
   Genes: lmn:LM5578_0110 or sen:SACE_5354 or lmn:LM5578_1779 or lmn:LM5578_1780

Genes: lmo:lmo1600, lmo:lmo1926, lmo:lmo0491, puv:PUV_21100, lmn:LM5578_0110, sen:SACE_5354, lmn:LM5578_1779, lmn:LM5578_1780, lmr:LMR479A_1629, mmes:MMSR116_04655, ror:RORB6_24320, haa:A5892_18630, spt:SPA1000, lmo:lmo1928, lmom:IJ09_00215, emg:BBD33_02220, lmn:LM5578_2125, lmo:lmo1627, lmo:lmo1628, lmo:lmo1490, lmo:lmo0490, lmn:LM5578_2439, mdv:C5Q96_00430, lmn:LM5578_2128, daa:AKL17_1428, lmn:LM5578_1778, lmn:LM5578_1949, lmn:LM5578_1777, lmo:lmo1629

Subsystem: Phenylalanine, tyrosine and tryptophan biosynthesis